Metabolic pathways - Burkholderia ambifaria AMMD (part 10 of 11)
KEGG pathway bam01100
Organism: Burkholderia ambifaria AMMD (Prokaryotes > Bacteria > Betaproteobacteria > Burkholderia)
Genes are placed on KEGG's reference pathway by orthology. The organism may not use every step.

Further reactions
- 2-Hydroxyhepta-2,4-dienedioate <=> 2,4-Dihydroxyhept-2-enedioate. 2-Hydroxyhepta-2,4-dienedioate + H2O <=> 2,4-Dihydroxyhept-2-enedioate (R06897, EC 4.2.1.-). Catalysed by 2-oxo-hept-3-ene-1,7-dioate hydratase: Bamb_3658.
- 2-Oxohept-3-enedioate <=> 2,4-Dihydroxyhept-2-enedioate. 2-Oxohept-3-enedioate + H2O <=> 2,4-Dihydroxyhept-2-enedioate (R04132, EC 4.2.1.-). Catalysed by 2-oxo-hept-3-ene-1,7-dioate hydratase: Bamb_3658.
- L-Ribulose 5-phosphate <=> L-Ribulose. ATP + L-Ribulose <=> ADP + L-Ribulose 5-phosphate (R02439, EC 2.7.1.16). Catalysed by ribulokinase: Bamb_4197.
- Methylamine <=> Formaldehyde. Methylamine + H2O + 2 Amicyanin <=> Formaldehyde + Ammonia + 2 Reduced amicyanin + 2 H+ (R00606, EC 1.4.9.1). Catalysed by methylamine dehydrogenase light chain: Bamb_4469; methylamine dehydrogenase heavy chain: Bamb_4472.
- Formaldehyde <=> Formate. Formaldehyde + NAD+ + H2O <=> Formate + NADH + H+ (R00604, EC 1.2.1.46). Catalysed by glutathione-independent formaldehyde dehydrogenase: Bamb_4502.
- Formaldehyde <=> S-(Hydroxymethyl)glutathione. Glutathione + Formaldehyde <=> S-(Hydroxymethyl)glutathione (R06982, EC 4.4.1.22). Catalysed by S-(hydroxymethyl)glutathione synthase: Bamb_5797.
- S-(Hydroxymethyl)glutathione <=> S-Formylglutathione. S-(Hydroxymethyl)glutathione + NAD+ <=> S-Formylglutathione + NADH + H+ (R06983, EC 1.1.1.284). Catalysed by S-(hydroxymethyl)glutathione dehydrogenase / alcohol dehydrogenase: Bamb_6311.
- S-Formylglutathione <=> Formate. S-Formylglutathione + H2O <=> Formate + Glutathione (R00527, EC 3.1.2.12). Catalysed by S-formylglutathione hydrolase: Bamb_2651.
- D-Galacturonate <=> D-Galactaro-1,5-lactone. D-Galacturonate + NAD+ <=> D-Galactaro-1,5-lactone + NADH + H+ (R10841, EC 1.1.1.203). Catalysed by uronate dehydrogenase: Bamb_5236.
- Molybdoenzyme molybdenum cofactor <=> Guanylyl molybdenum cofactor. Molybdoenzyme molybdenum cofactor + GTP <=> Guanylyl molybdenum cofactor + Diphosphate (R11581, EC 2.7.7.77). Catalysed by molybdenum cofactor guanylyltransferase: Bamb_0984.
- Molybdoenzyme molybdenum cofactor <=> Cytidylyl molybdenum cofactor. Molybdoenzyme molybdenum cofactor + CTP <=> Cytidylyl molybdenum cofactor + Diphosphate (R11582, EC 2.7.7.76). Catalysed by molybdenum cofactor cytidylyltransferase: Bamb_4195.
- Dopamine <=> 3-Methoxytyramine. S-Adenosyl-L-methionine + Dopamine <=> S-Adenosyl-L-homocysteine + 3-Methoxytyramine (R04301, EC 2.1.1.6). Catalysed by catechol O-methyltransferase: Bamb_5429.
- Homovanillate <=> 3,4-Dihydroxyphenylacetate. S-Adenosyl-L-methionine + 3,4-Dihydroxyphenylacetate <=> S-Adenosyl-L-homocysteine + Homovanillate (R03304, EC 2.1.1.6). Catalysed by catechol O-methyltransferase: Bamb_5429.
- 5-Oxoproline <=> L-Glutamate. ATP + 5-Oxoproline + 2 H2O <=> ADP + Orthophosphate + L-Glutamate (R00251, EC 3.5.2.9). Catalysed by 5-oxoprolinase (ATP-hydrolysing): Bamb_5284; 5-oxoprolinase (ATP-hydrolysing) subunit A: Bamb_3084; 5-oxoprolinase (ATP-hydrolysing) subunit B: Bamb_3082; 5-oxoprolinase (ATP-hydrolysing) subunit C: Bamb_3083.
- Propanoate <=> Propanoyl-CoA. ATP + Propanoate + CoA <=> AMP + Diphosphate + Propanoyl-CoA (R00925, EC 6.2.1.1). Catalysed by acetyl-CoA synthetase: Bamb_1201, Bamb_2230, Bamb_4384, Bamb_5971, Bamb_6158.
- Propanoate <=> Propanoyl phosphate. ATP + Propanoate <=> ADP + Propanoyl phosphate (R01353, EC 2.7.2.1). Catalysed by acetate kinase: Bamb_3816.
- D-Tagatose 1,6-bisphosphate <=> D-Glyceraldehyde 3-phosphate. D-Tagatose 1,6-bisphosphate <=> Glycerone phosphate + D-Glyceraldehyde 3-phosphate (R01069, EC 4.1.2.40). Catalysed by D-tagatose-1,6-bisphosphate aldolase subunit GatZ/KbaZ: Bamb_2644.
- myo-Inositol 4-phosphate <=> myo-Inositol. myo-Inositol 4-phosphate + H2O <=> myo-Inositol + Orthophosphate (R01186, EC 3.1.3.25). Catalysed by myo-inositol-1(or 4)-monophosphatase: Bamb_2120.
- 4-Aminobutyraldehyde <=> 4-Aminobutanoate. 4-Aminobutyraldehyde + NADP+ + H2O <=> 4-Aminobutanoate + NADPH + H+ (R01986, EC 1.2.1.3). Catalysed by aldehyde dehydrogenase (NAD+): Bamb_1682, Bamb_2463, Bamb_5214, Bamb_5845, Bamb_6096, Bamb_6363.
- 4-Aminobutyraldehyde <=> 4-Aminobutanoate. 4-Aminobutyraldehyde + NAD+ + H2O <=> 4-Aminobutanoate + NADH + H+ (R02549, EC 1.2.1.3). Catalysed by aldehyde dehydrogenase (NAD+): Bamb_1682, Bamb_2463, Bamb_5214, Bamb_5845, Bamb_6096, Bamb_6363.
- Putrescine <=> N-Acetylputrescine. Acetyl-CoA + Putrescine <=> CoA + N-Acetylputrescine (R01154, EC 2.3.1.57). Catalysed by diamine N-acetyltransferase: Bamb_3209.
- Putrescine <=> 4-Aminobutyraldehyde. Putrescine + Pyruvate <=> 4-Aminobutyraldehyde + L-Alanine (R08714, EC 2.6.1.113). Catalysed by putrescine---pyruvate transaminase: Bamb_2200, Bamb_3042, Bamb_4163.
- 5-Hydroxy-N-formylkynurenine <=> 5-Hydroxykynurenine. 5-Hydroxy-N-formylkynurenine + H2O <=> 5-Hydroxykynurenine + Formate (R04911, EC 3.5.1.9). Catalysed by arylformamidase: Bamb_1602; arylformamidase: Bamb_2625.
- L-Adrenaline <=> L-Metanephrine. S-Adenosyl-L-methionine + L-Adrenaline <=> S-Adenosyl-L-homocysteine + L-Metanephrine (R02920, EC 2.1.1.6). Catalysed by catechol O-methyltransferase: Bamb_5429.
- 3,4-Dihydroxymandelaldehyde <=> 3,4-Dihydroxyphenylethyleneglycol. 3,4-Dihydroxyphenylethyleneglycol + NAD+ <=> 3,4-Dihydroxymandelaldehyde + NADH + H+ (R04880, EC 1.1.1.1). Catalysed by alcohol dehydrogenase: Bamb_6441; S-(hydroxymethyl)glutathione dehydrogenase / alcohol dehydrogenase: Bamb_6311; alcohol dehydrogenase, propanol-preferring: Bamb_3811, Bamb_3870.
- 3,4-Dihydroxyphenylethyleneglycol <=> 3-Methoxy-4-hydroxyphenylethyleneglycol. S-Adenosyl-L-methionine + 3,4-Dihydroxyphenylethyleneglycol <=> S-Adenosyl-L-homocysteine + 3-Methoxy-4-hydroxyphenylethyleneglycol (R04881, EC 2.1.1.6). Catalysed by catechol O-methyltransferase: Bamb_5429.
- 3,4-Dihydroxymandelate <=> 3-Methoxy-4-hydroxymandelate. S-Adenosyl-L-methionine + 3,4-Dihydroxymandelate <=> S-Adenosyl-L-homocysteine + 3-Methoxy-4-hydroxymandelate (R04887, EC 2.1.1.6). Catalysed by catechol O-methyltransferase: Bamb_5429.
- L-Noradrenaline <=> L-Normetanephrine. S-Adenosyl-L-methionine + L-Noradrenaline <=> S-Adenosyl-L-homocysteine + L-Normetanephrine (R02534, EC 2.1.1.6). Catalysed by catechol O-methyltransferase: Bamb_5429.
- Creatinine <=> Creatine. Creatinine + H2O <=> Creatine (R01884, EC 3.5.2.10). Catalysed by creatinine amidohydrolase: Bamb_3261, Bamb_6509.
- Creatinine <=> N-Methylhydantoin. Creatinine + H2O <=> N-Methylhydantoin + Ammonia (R02922, EC 3.5.4.21). Catalysed by cytosine/creatinine deaminase: Bamb_3745.
- L-Glutamate 5-semialdehyde <=> L-Glutamate. L-Glutamate 5-semialdehyde + NAD+ + H2O <=> L-Glutamate + NADH + H+ (R00245, EC 1.2.1.88). Catalysed by RHH-type transcriptional regulator, proline utilization regulon repressor / proline dehydrogenase / delta 1-pyrroline-5-carboxylate dehydrogenase: Bamb_0103.
- Galactitol <=> D-Tagatose. Galactitol + NAD+ <=> D-Tagatose + NADH + H+ (R02928, EC 1.1.1.16). Catalysed by galactitol 2-dehydrogenase / sorbitol dehydrogenase: Bamb_2646.
- sn-Glycerol 3-phosphate <=> Glycerone phosphate. sn-Glycerol 3-phosphate + NAD+ <=> Glycerone phosphate + NADH + H+ (R00842, EC 1.1.1.94). Catalysed by glycerol-3-phosphate dehydrogenase (NAD(P)+): Bamb_2908.
- sn-Glycerol 3-phosphate <=> Glycerone phosphate. sn-Glycerol 3-phosphate + NADP+ <=> Glycerone phosphate + NADPH + H+ (R00844, EC 1.1.1.94). Catalysed by glycerol-3-phosphate dehydrogenase (NAD(P)+): Bamb_2908.
- sn-Glycerol 3-phosphate <=> Glycerol. ATP + Glycerol <=> ADP + sn-Glycerol 3-phosphate (R00847, EC 2.7.1.30). Catalysed by glycerol kinase: Bamb_2731.
- sn-Glycerol 3-phosphate <=> Glycerone phosphate. sn-Glycerol 3-phosphate + FAD <=> Glycerone phosphate + FADH2 (R00848, EC 1.1.5.3). Catalysed by glycerol-3-phosphate dehydrogenase: Bamb_2730; glycerol-3-phosphate dehydrogenase subunit C: Bamb_5542.
- sn-Glycerol 3-phosphate <=> 1-Acyl-sn-glycerol 3-phosphate. Acyl phosphate + sn-Glycerol 3-phosphate <=> 1-Acyl-sn-glycerol 3-phosphate + Orthophosphate (R12241, EC 2.3.1.275). Catalysed by acyl phosphate:glycerol-3-phosphate acyltransferase: Bamb_2604.
- 1,2-Diacyl-sn-glycerol <=> Phosphatidate. ATP + 1,2-Diacyl-sn-glycerol <=> ADP + Phosphatidate (R02240, EC 2.7.1.107). Catalysed by diacylglycerol kinase (ATP): Bamb_2310.
- N-Acetyl-D-glucosamine 6-phosphate <=> D-Glucosamine 6-phosphate. N-Acetyl-D-glucosamine 6-phosphate + H2O <=> D-Glucosamine 6-phosphate + Acetate (R02059, EC 3.5.1.25). Catalysed by N-acetylglucosamine-6-phosphate deacetylase: Bamb_2884.
- 1-Aminocyclopropane-1-carboxylate <=> 2-Oxobutanoate. 1-Aminocyclopropane-1-carboxylate + H2O <=> 2-Oxobutanoate + Ammonia (R00997, EC 3.5.99.7). Catalysed by 1-aminocyclopropane-1-carboxylate deaminase: Bamb_5155.
- Globotriaosylceramide <=> Globoside. H2O + Globoside <=> N-Acetyl-D-galactosamine + Globotriaosylceramide (R05963, EC 3.2.1.52). Catalysed by hexosaminidase: Bamb_2880.
- GM3 <=> GM2. GM2 + H2O <=> GM3 + N-Acetyl-D-galactosamine (R06004, EC 3.2.1.52). Catalysed by hexosaminidase: Bamb_2880.
- Ethanolamine <=> Acetaldehyde. Ethanolamine <=> Acetaldehyde + Ammonia (R00749, EC 4.3.1.7). Catalysed by ethanolamine ammonia-lyase large subunit: Bamb_0119; ethanolamine ammonia-lyase small subunit: Bamb_0120.
- CDP-diacylglycerol <=> Phosphatidylglycerophosphate. CDP-diacylglycerol + sn-Glycerol 3-phosphate <=> CMP + Phosphatidylglycerophosphate (R01801, EC 2.7.8.5). Catalysed by CDP-diacylglycerol---glycerol-3-phosphate 3-phosphatidyltransferase: Bamb_1020.
- Phosphatidylglycerophosphate <=> Phosphatidylglycerol. Phosphatidylglycerophosphate + H2O <=> Phosphatidylglycerol + Orthophosphate (R02029, EC 3.1.3.27). Catalysed by phosphatidylglycerophosphatase A: Bamb_0530.
- Cardiolipin <=> Phosphatidylglycerol. 2 Phosphatidylglycerol <=> Cardiolipin + Glycerol (R07390, EC 2.7.8.-). Catalysed by cardiolipin synthase A/B: Bamb_2066, Bamb_2774.
- Cardiolipin <=> Phosphatidylglycerol. Phosphatidylglycerol + Phosphatidylethanolamine <=> Cardiolipin + Ethanolamine (R11062, EC 2.7.8.-). Catalysed by cardiolipin synthase C: Bamb_2801.
- D-Glucose 6-phosphate <=> D-Glucose. ATP + D-Glucose <=> ADP + D-Glucose 6-phosphate (R00299, EC 2.7.1.2). Catalysed by glucokinase: Bamb_0825.
- D-Glucose 6-phosphate <=> D-Fructose 6-phosphate (R00771, EC 5.3.1.9). Catalysed by glucose-6-phosphate isomerase: Bamb_1905.
- D-Ornithine <=> 5-Amino-2-oxopentanoic acid. D-Ornithine + 2-Oxo acid <=> 5-Amino-2-oxopentanoic acid + D-Amino acid (R02459, EC 2.6.1.21). Catalysed by D-alanine transaminase: Bamb_2942.
- Lactosylceramide sulfate <=> Gangliotriaosylceramide-II3 sulfate. Gangliotriaosylceramide-II3 sulfate + H2O <=> Lactosylceramide sulfate + N-Acetyl-D-galactosamine (R12963, EC 3.2.1.52). Catalysed by hexosaminidase: Bamb_2880.
- Glutathione <=> Cys-Gly. Glutathione + H2O <=> Cys-Gly + L-Glutamate (R00494, EC 3.4.19.13). Catalysed by gamma-glutamyltranspeptidase / glutathione hydrolase: Bamb_2726, Bamb_2936, Bamb_3593, Bamb_4137, Bamb_5982.
- Cys-Gly <=> Glycine + L-Cysteine. Cys-Gly + H2O <=> L-Cysteine + Glycine (R00899, EC 3.4.11.1, 3.4.11.2). Catalysed by leucyl aminopeptidase: Bamb_2515; aminopeptidase N: Bamb_0397, Bamb_0878.
- Glutathione <=> (5-L-Glutamyl)-L-amino acid. Glutathione + L-Amino acid <=> Cys-Gly + (5-L-Glutamyl)-L-amino acid (R01262, EC 2.3.2.2). Catalysed by gamma-glutamyltranspeptidase / glutathione hydrolase: Bamb_2726, Bamb_2936, Bamb_3593, Bamb_4137, Bamb_5982.
- Glutathione <=> R-S-Glutathione. RX + Glutathione <=> Halide + R-S-Glutathione (R03522, EC 2.5.1.18). Catalysed by glutathione S-transferase: Bamb_2264, Bamb_2990, Bamb_2997, Bamb_3077, Bamb_3323, Bamb_3532, Bamb_4793, Bamb_4813, Bamb_5178, Bamb_5220, Bamb_5300, Bamb_5417, Bamb_5570, Bamb_5691.
- R-S-Glutathione <=> R-S-Cysteinylglycine. R-S-Glutathione + H2O <=> R-S-Cysteinylglycine + L-Glutamate (R03916, EC 2.3.2.2). Catalysed by gamma-glutamyltranspeptidase / glutathione hydrolase: Bamb_2726, Bamb_2936, Bamb_3593, Bamb_4137, Bamb_5982.
- R-S-Cysteinylglycine <=> S-Substituted L-cysteine. R-S-Cysteinylglycine + H2O <=> S-Substituted L-cysteine + Glycine (R04951, EC 3.4.11.1, 3.4.11.2). Catalysed by leucyl aminopeptidase: Bamb_2515; aminopeptidase N: Bamb_0397, Bamb_0878.
- Glutathione disulfide <=> Glutathione. 2 Glutathione + NADP+ <=> Glutathione disulfide + NADPH + H+ (R00115, EC 1.8.1.7). Catalysed by glutathione reductase (NADPH): Bamb_3050, Bamb_6438.
- Glutathione <=> 5-Oxoproline + Cys-Gly. Glutathione <=> Cys-Gly + 5-Oxoproline (R11861, EC 4.3.2.7). Catalysed by glutathione-specific gamma-glutamylcyclotransferase: Bamb_2749.
- Glutathione disulfide <=> Glutathione. Hydrogen peroxide + 2 Glutathione <=> Glutathione disulfide + 2 H2O (R00274, EC 1.11.1.9). Catalysed by glutathione peroxidase: Bamb_2067.
- Glutathione disulfide <=> Glutathione. 2 Glutathione + ROOH <=> Glutathione disulfide + H2O + ROH (R12578, EC 1.11.1.27). Catalysed by glutaredoxin/glutathione-dependent peroxiredoxin: Bamb_0469.
- L-Fuculose 1-phosphate <=> Glycerone phosphate. L-Fuculose 1-phosphate <=> Glycerone phosphate + (S)-Lactaldehyde (R02262, EC 4.1.2.17). Catalysed by L-fuculose-phosphate aldolase: Bamb_4893.
- L-Fucose <=> L-Fucono-1,5-lactone. L-Fucose + NAD+ <=> L-Fucono-1,5-lactone + NADH + H+ (R08926, EC 1.1.1.122). Catalysed by D-threo-aldose 1-dehydrogenase: Bamb_1225, Bamb_4755.
- L-Fucono-1,5-lactone <=> L-Fuconate. L-Fucono-1,5-lactone + H2O <=> L-Fuconate (R10689, EC 3.1.1.120). Catalysed by L-fucono-1,5-lactonase: Bamb_1224, Bamb_4444.
- Nitroalkane <=> Nitrite. Ethylnitronate + Oxygen + Reduced FMN <=> Acetaldehyde + Nitrite + FMN + H2O (R00025, EC 1.13.12.16). Catalysed by nitronate monooxygenase: Bamb_0191, Bamb_1606, Bamb_1681, Bamb_3013, Bamb_4343, Bamb_4936.
- Peptide <=> L-Proline. Peptide + H2O <=> L-Proline + Peptide (R00135, EC 3.4.11.5). Catalysed by proline iminopeptidase: Bamb_3526, Bamb_6163.
- Pyridoxal <=> Pyridoxal phosphate. Pyridoxal phosphate + H2O <=> Pyridoxal + Orthophosphate (R00173, EC 3.1.3.74). Catalysed by sugar-phosphatase / pyridoxal phosphatase: Bamb_0160.
- (R)-Malate <=> Pyruvate. (R)-Malate + NAD+ <=> Pyruvate + CO2 + NADH + H+ (R00215, EC 1.1.1.83). Catalysed by tartrate dehydrogenase/decarboxylase / D-malate dehydrogenase: Bamb_4976, Bamb_5440.
- 4-Hydroxy-2-oxoglutarate <=> Glyoxylate. 4-Hydroxy-2-oxoglutarate <=> Pyruvate + Glyoxylate (R00470, EC 4.1.3.42). Catalysed by 2-dehydro-3-deoxyphosphogluconate aldolase / (4S)-4-hydroxy-2-oxoglutarate aldolase: Bamb_0556.
- L-Asparagine <=> L-Aspartate. L-Asparagine + H2O <=> L-Aspartate + Ammonia (R00485, EC 3.5.1.1). Catalysed by L-asparaginase: Bamb_1819; L-asparaginase / beta-aspartyl-peptidase: Bamb_3569.
- Nitrile <=> Ammonia. Nitrile + 2 H2O <=> Carboxylate + Ammonia (R00540, EC 3.5.5.1). Catalysed by nitrilase: Bamb_0595.
- L-Asparagine <=> L-Aspartate. ATP + L-Aspartate + L-Glutamine + H2O <=> AMP + Diphosphate + L-Asparagine + L-Glutamate (R00578, EC 6.3.5.4). Catalysed by asparagine synthase (glutamine-hydrolysing): Bamb_1701, Bamb_4217.
- ITP <=> IMP. ITP + H2O <=> IMP + Diphosphate (R00720, EC 3.6.1.66). Catalysed by XTP/dITP diphosphohydrolase: Bamb_0856.
- ITP <=> IDP. ATP + IDP <=> ADP + ITP (R00722, EC 2.7.4.6). Catalysed by nucleoside-diphosphate kinase: Bamb_1753.
- Ethanol <=> Acetaldehyde. Ethanol + NADP+ <=> Acetaldehyde + NADPH + H+ (R00746, EC 1.1.1.2). Catalysed by alcohol dehydrogenase (NADP+): Bamb_3159.
- Ethanol <=> Acetaldehyde. Ethanol + NAD+ <=> Acetaldehyde + NADH + H+ (R00754, EC 1.1.1.1). Catalysed by alcohol dehydrogenase: Bamb_6441; S-(hydroxymethyl)glutathione dehydrogenase / alcohol dehydrogenase: Bamb_6311; alcohol dehydrogenase, propanol-preferring: Bamb_3811, Bamb_3870.
- Mannitol <=> D-Fructose. Mannitol + NAD+ <=> D-Fructose + NADH + H+ (R00868, EC 1.1.1.11). Catalysed by D-arabinitol 4-dehydrogenase: Bamb_2633.
- D-Sorbitol <=> D-Fructose. D-Sorbitol + NAD+ <=> D-Fructose + NADH + H+ (R00875, EC 1.1.1.-). Catalysed by galactitol 2-dehydrogenase / sorbitol dehydrogenase: Bamb_2646.
- D-Ribose <=> D-Ribose 5-phosphate. ATP + D-Ribose <=> ADP + D-Ribose 5-phosphate (R01051, EC 2.7.1.15). Catalysed by ribokinase: Bamb_1343, Bamb_1507.
- ADP-ribose <=> D-Ribose 5-phosphate. ADP-ribose + H2O <=> AMP + D-Ribose 5-phosphate (R01054, EC 3.6.1.13, 3.6.1.-). Catalysed by ADP-ribose diphosphatase: Bamb_2272.
- O-Acetyl-L-homoserine <=> L-Homocysteine. O-Acetyl-L-homoserine + Hydrogen sulfide <=> L-Homocysteine + Acetate (R01287, EC 2.5.1.49). Catalysed by O-acetylhomoserine (thiol)-lyase: Bamb_5428, Bamb_6437.
- Phenyllactate <=> Phenylpyruvate. Phenyllactate + NAD+ <=> Phenylpyruvate + NADH + H+ (R01370, EC 1.1.1.237). Catalysed by hydroxycarboxylate dehydrogenase B: Bamb_4341.
- Phenyllactate <=> Phenylpyruvate. Phenyllactate + NADP+ <=> Phenylpyruvate + NADPH + H+ (R01371, EC 1.1.1.237). Catalysed by hydroxycarboxylate dehydrogenase B: Bamb_4341.
- 5-Methylcytosine <=> Thymine. 5-Methylcytosine + H2O <=> Thymine + Ammonia (R01411, EC 3.5.4.1). Catalysed by cytosine/creatinine deaminase: Bamb_3745.
- D-Xylose <=> D-Xylonolactone. D-Xylose + NAD+ <=> D-Xylonolactone + NADH + H+ (R01429, EC 1.1.1.175). Catalysed by D-xylose 1-dehydrogenase: Bamb_0525.
- D-Xylose <=> D-Xylulose (R01432, EC 5.3.1.5). Catalysed by xylose isomerase: Bamb_6332.
- Cob(I)alamin <=> Cobamide coenzyme. ATP + Cob(I)alamin <=> Triphosphate + Cobamide coenzyme (R01492, EC 2.5.1.17). Catalysed by cob(I)alamin adenosyltransferase: Bamb_0626; cob(I)alamin adenosyltransferase: Bamb_1552.
- Deoxycytidine <=> dCMP. dCMP + H2O <=> Deoxycytidine + Orthophosphate (R01664, EC 3.1.3.5). Catalysed by 5'/3'-nucleotidase: Bamb_1761, Bamb_5133.
- Pyridoxal <=> Pyridoxine. Pyridoxine + NADP+ <=> Pyridoxal + NADPH + H+ (R01708, EC 1.1.1.65). Catalysed by pyridoxine 4-dehydrogenase: Bamb_6338.
- Pyridoxal <=> Pyridoxamine. Pyridoxamine + H2O + Oxygen <=> Pyridoxal + Ammonia + Hydrogen peroxide (R01710, EC 1.4.3.5). Catalysed by pyridoxamine 5'-phosphate oxidase: Bamb_2616, Bamb_5263.
- Pyridoxal <=> Pyridoxine. Pyridoxine + Oxygen <=> Pyridoxal + Hydrogen peroxide (R01711, EC 1.4.3.5). Catalysed by pyridoxamine 5'-phosphate oxidase: Bamb_2616, Bamb_5263.
- (R)-S-Lactoylglutathione <=> (R)-Lactate. (R)-S-Lactoylglutathione + H2O <=> Glutathione + (R)-Lactate (R01736, EC 3.1.2.6). Catalysed by hydroxyacylglutathione hydrolase: Bamb_0199, Bamb_1164.
- 2-Keto-D-gluconic acid <=> D-Gluconic acid. D-Gluconic acid + NADP+ <=> 2-Keto-D-gluconic acid + NADPH + H+ (R01739, EC 1.1.1.215). Catalysed by glyoxylate/hydroxypyruvate/2-ketogluconate reductase: Bamb_0979, Bamb_1652.
- 2-Keto-D-gluconic acid <=> D-Gluconic acid. D-Gluconic acid + FAD <=> 2-Keto-D-gluconic acid + FADH2 (R01741, EC 1.1.99.3). Catalysed by gluconate 2-dehydrogenase alpha chain: Bamb_3646; gluconate 2-dehydrogenase gamma chain: Bamb_3645; gluconate 2-dehydrogenase (acceptor) , cytochrome c subunit: Bamb_3647, Bamb_3829.
- O-Acetyl-L-homoserine <=> L-Homoserine. Acetyl-CoA + L-Homoserine <=> CoA + O-Acetyl-L-homoserine (R01776, EC 2.3.1.31). Catalysed by homoserine O-acetyltransferase/O-succinyltransferase: Bamb_3154.
- Quinate <=> 3-Dehydroquinate. Quinate + NAD+ <=> 3-Dehydroquinate + NADH + H+ (R01872, EC 1.1.1.24). Catalysed by quinate/shikimate dehydrogenase (NAD+): Bamb_4664, Bamb_5913.
- Quinate <=> 3-Dehydroquinate. Quinate + PQQ <=> PQQH2 + 3-Dehydroquinate (R01873, EC 1.1.5.8). Catalysed by quinate dehydrogenase (quinone): Bamb_5932.
- D-Glucosamine <=> D-Glucosamine 6-phosphate. ATP + D-Glucosamine <=> ADP + D-Glucosamine 6-phosphate (R01961, EC 2.7.1.8). Catalysed by glucosamine kinase: Bamb_0159.
- O-Acetyl-L-homoserine <=> L-Homocysteine. O-Acetyl-L-homoserine + Thiosulfate + Thioredoxin + H+ <=> L-Homocysteine + Sulfite + Thioredoxin disulfide + Acetate (R02026). Catalysed by O-acetylhomoserine (thiol)-lyase: Bamb_5428, Bamb_6437.
- Imidazole-4-acetaldehyde <=> Imidazole-4-acetate. Imidazole-4-acetaldehyde + NAD+ + H2O <=> Imidazole-4-acetate + NADH + H+ (R04065, EC 1.2.1.3). Catalysed by aldehyde dehydrogenase (NAD+): Bamb_1682, Bamb_2463, Bamb_5214, Bamb_5845, Bamb_6096, Bamb_6363.
- Nicotinamide-beta-riboside <=> Nicotinamide D-ribonucleotide. Nicotinamide D-ribonucleotide + H2O <=> Nicotinamide-beta-riboside + Orthophosphate (R02323, EC 3.1.3.5). Catalysed by 5'/3'-nucleotidase: Bamb_1761, Bamb_5133.
- Nicotinamide D-ribonucleotide <=> NAD+. ATP + Nicotinamide D-ribonucleotide <=> Diphosphate + NAD+ (R00137, EC 2.7.7.1, 2.7.7.18). Catalysed by nicotinate-nucleotide adenylyltransferase: Bamb_2335; bifunctional NMN adenylyltransferase/nudix hydrolase: Bamb_4267.
- Nicotinamide D-ribonucleotide <=> Nicotinamide. Nicotinamide D-ribonucleotide + Diphosphate <=> Nicotinamide + 5-Phospho-alpha-D-ribose 1-diphosphate (R01271, EC 2.4.2.12). Catalysed by nicotinamide phosphoribosyltransferase: Bamb_4266.
- Nicotinamide D-ribonucleotide <=> Nicotinate D-ribonucleotide. Nicotinamide D-ribonucleotide + H2O <=> Nicotinate D-ribonucleotide + Ammonia (R02322, EC 3.5.1.42). Catalysed by nicotinamide-nucleotide amidase: Bamb_0529.
- L-Rhamnofuranose <=> L-Rhamnono-1,4-lactone. L-Rhamnofuranose + NAD+ <=> L-Rhamnono-1,4-lactone + NADH + H+ (R03942, EC 1.1.1.173). Catalysed by L-rhamnose 1-dehydrogenase: Bamb_3400.
- L-Rhamnonate <=> 2-Dehydro-3-deoxy-L-rhamnonate. L-Rhamnonate <=> 2-Dehydro-3-deoxy-L-rhamnonate + H2O (R03774, EC 4.2.1.90). Catalysed by L-rhamnonate dehydratase: Bamb_3399.
- 2,4-Diketo-3-deoxy-L-fuconate <=> (S)-Lactate. 2,4-Diketo-3-deoxy-L-fuconate + H2O <=> (S)-Lactate + Pyruvate (R10691, EC 3.7.1.26). Catalysed by 2,4-didehydro-3-deoxy-L-rhamnonate hydrolase: Bamb_4450, Bamb_4846.
- Deoxyuridine <=> dUMP. dUMP + H2O <=> Deoxyuridine + Orthophosphate (R02102, EC 3.1.3.5). Catalysed by 5'/3'-nucleotidase: Bamb_1761, Bamb_5133.
- (R)-Lactaldehyde <=> Methylglyoxal. (R)-Lactaldehyde + NAD+ <=> Methylglyoxal + NADH + H+ (R02527, EC 1.1.1.79). Catalysed by glyoxylate/hydroxypyruvate reductase: Bamb_3006, Bamb_4327, Bamb_6349.
- (R)-S-Lactoylglutathione <=> Methylglyoxal. (R)-S-Lactoylglutathione <=> Glutathione + Methylglyoxal (R02530, EC 4.4.1.5). Catalysed by lactoylglutathione lyase: Bamb_2758, Bamb_6529.
- beta-D-Fructose 6-phosphate <=> alpha-D-Glucose 6-phosphate. alpha-D-Glucose 6-phosphate <=> beta-D-Fructose 6-phosphate (R02740, EC 5.3.1.9). Catalysed by glucose-6-phosphate isomerase: Bamb_1905.
- 2-Deoxy-D-ribose 5-phosphate <=> Deoxyribose. 2-Deoxy-D-ribose 5-phosphate + ADP <=> Deoxyribose + ATP (R02750, EC 2.7.1.15). Catalysed by ribokinase: Bamb_1343, Bamb_1507.
- 3-Oxoacyl-[acyl-carrier protein] <=> (3R)-3-Hydroxyacyl-[acyl-carrier protein]. (3R)-3-Hydroxyacyl-[acyl-carrier protein] + NADP+ <=> 3-Oxoacyl-[acyl-carrier protein] + NADPH + H+ (R02767, EC 1.1.1.100). Catalysed by 3-oxoacyl-[acyl-carrier protein] reductase: Bamb_0999, Bamb_1298, Bamb_2330, Bamb_2430, Bamb_2464, Bamb_2528, Bamb_2810, Bamb_3610, Bamb_4181, Bamb_5347, Bamb_6431.
- (3R)-3-Hydroxyacyl-[acyl-carrier protein] <=> trans-2,3-Dehydroacyl-[acyl-carrier protein]. (3R)-3-Hydroxyacyl-[acyl-carrier protein] <=> trans-2,3-Dehydroacyl-[acyl-carrier protein] + H2O (R10208, EC 4.2.1.59). Catalysed by 3-hydroxyacyl-[acyl-carrier-protein] dehydratase: Bamb_2041.
- UDP-N-acetylmuramoyl-L-alanine <=> UDP-N-acetylmuramoyl-L-alanyl-D-glutamate. ATP + UDP-N-acetylmuramoyl-L-alanine + D-Glutamate <=> ADP + Orthophosphate + UDP-N-acetylmuramoyl-L-alanyl-D-glutamate (R02783, EC 6.3.2.9). Catalysed by UDP-N-acetylmuramoylalanine--D-glutamate ligase: Bamb_0461.
- UDP-N-acetylmuramoyl-L-alanyl-gamma-D-glutamyl-L-lysine <=> UDPMurNAc(oyl-L-Ala-D-gamma-Glu-L-Lys-D-Ala-D-Ala). ATP + UDP-N-acetylmuramoyl-L-alanyl-gamma-D-glutamyl-L-lysine + D-Alanyl-D-alanine <=> ADP + Orthophosphate + UDPMurNAc(oyl-L-Ala-D-gamma-Glu-L-Lys-D-Ala-D-Ala) (R04573, EC 6.3.2.10). Catalysed by UDP-N-acetylmuramoyl-tripeptide--D-alanyl-D-alanine ligase: Bamb_0459.
- UDPMurNAc(oyl-L-Ala-D-gamma-Glu-L-Lys-D-Ala-D-Ala) <=> MurAc(oyl-L-Ala-D-gamma-Glu-L-Lys-D-Ala-D-Ala)-diphospho-undecaprenol. UDPMurNAc(oyl-L-Ala-D-gamma-Glu-L-Lys-D-Ala-D-Ala) + di-trans,poly-cis-Undecaprenyl phosphate <=> UMP + MurAc(oyl-L-Ala-D-gamma-Glu-L-Lys-D-Ala-D-Ala)-diphospho-undecaprenol (R05629, EC 2.7.8.13). Catalysed by phospho-N-acetylmuramoyl-pentapeptide-transferase: Bamb_0460.
- MurAc(oyl-L-Ala-D-gamma-Glu-L-Lys-D-Ala-D-Ala)-diphospho-undecaprenol <=> Undecaprenyl-diphospho-N-acetylmuramoyl-(N-acetylglucosamine)-L-alanyl-gamma-D-glutamyl-L-lysyl-D-alanyl-D-alanine. MurAc(oyl-L-Ala-D-gamma-Glu-L-Lys-D-Ala-D-Ala)-diphospho-undecaprenol + UDP-N-acetyl-alpha-D-glucosamine <=> Undecaprenyl-diphospho-N-acetylmuramoyl-(N-acetylglucosamine)-L-alanyl-gamma-D-glutamyl-L-lysyl-D-alanyl-D-alanine + UDP (R05662, EC 2.4.1.227). Catalysed by UDP-N-acetylglucosamine--N-acetylmuramyl-(pentapeptide) pyrophosphoryl-undecaprenol N-acetylglucosamine transferase: Bamb_0463.
- XTP <=> Xanthosine 5'-phosphate. XTP + H2O <=> Xanthosine 5'-phosphate + Diphosphate (R02720, EC 3.6.1.66). Catalysed by XTP/dITP diphosphohydrolase: Bamb_0856.
- D-Sorbitol <=> L-Sorbose. D-Sorbitol + FAD <=> FADH2 + L-Sorbose (R02925, EC 1.1.99.21). Catalysed by D-sorbitol/glycerol dehydrogenase (acceptor) large subunit: Bamb_2646.
- Pantetheine <=> Pantetheine 4'-phosphate. ATP + Pantetheine <=> ADP + Pantetheine 4'-phosphate (R02971, EC 2.7.1.33). Catalysed by type III pantothenate kinase: Bamb_2954.
- UDP-N-acetylmuramoyl-L-alanine <=> UDP-N-acetylmuramate. ATP + UDP-N-acetylmuramate + L-Alanine <=> ADP + Orthophosphate + UDP-N-acetylmuramoyl-L-alanine (R03193, EC 6.3.2.8). Catalysed by UDP-N-acetylmuramate--alanine ligase: Bamb_0464.
- 4-Trimethylammoniobutanal <=> 4-Trimethylammoniobutanoate. 4-Trimethylammoniobutanal + NAD+ + H2O <=> 4-Trimethylammoniobutanoate + NADH + H+ (R03283, EC 1.2.1.3). Catalysed by aldehyde dehydrogenase (NAD+): Bamb_1682, Bamb_2463, Bamb_5214, Bamb_5845, Bamb_6096, Bamb_6363.
- 4-Trimethylammoniobutanoate <=> Carnitine. 4-Trimethylammoniobutanoate + 2-Oxoglutarate + Oxygen <=> Carnitine + Succinate + CO2 (R02397, EC 1.14.11.1). Catalysed by gamma-butyrobetaine dioxygenase: Bamb_4455.
- 3-Hydroxyphenylacetate <=> 3,4-Dihydroxyphenylacetate. 3-Hydroxyphenylacetate + Oxygen + NADH + H+ <=> 3,4-Dihydroxyphenylacetate + NAD+ + H2O (R03299, EC 1.14.14.9). Catalysed by flavin reductase (NADH): Bamb_5345.
- 2-Carboxy-2,5-dihydro-5-oxofuran-2-acetate <=> 3-Carboxy-cis,cis-muconate (R03307, EC 5.5.1.2). Catalysed by 3-carboxy-cis,cis-muconate cycloisomerase: Bamb_5019.
- 3-Carboxy-cis,cis-muconate <=> 3,4-Dihydroxybenzoate. 3,4-Dihydroxybenzoate + Oxygen <=> 3-Carboxy-cis,cis-muconate (R01631, EC 1.13.11.3). Catalysed by protocatechuate 3,4-dioxygenase, alpha subunit: Bamb_3578; protocatechuate 3,4-dioxygenase, beta subunit: Bamb_3579.
